One subsystem of MegaModel for ASV06060;seqs=263;samples=10 from 1 members (ModelSEED/MicrobiomeNotebooks), a genome-scale metabolic model of an organism or community that the file does not name: 39 reactions and 41 genes.
The model file names no subsystems; reactions are grouped by the subsystem or pathway that their identifiers have in BiGG, VMH, KEGG or MetaCyc, so a group may be only a fragment of its pathway.

reaction | equation | compartment | EC | gene rule | PMID
2-Inosose dehydratase | 2-Inosose -> D-2,3-Diketo 4-deoxy-epi-inositol + Water | cytosol | 4.2.1.44 | BN1242_RS03510 | -
Arbutin 6-phosphate glucohydrolase | Arbutin 6-phosphate + Water -> Hydroquinone + D-Glucose 6-phosphate | cytosol | 3.2.1.86 | BN1242_RS01280 | -
Phosphoglucomutase | D-Glucose 1-phosphate <-> D-Glucose 6-phosphate | cytosol | 5.4.2.2, 5.4.2.5, 5.4.2.8 | - | -
alcohol dehydrogenase (glycerol) | D-Glyceraldehyde + proton + Nicotinamide adenine dinucleotide - reduced <-> Glycerol + Nicotinamide adenine dinucleotide | cytosol | 1.1.1.1 | BN1242_RS06675 | -
alcohol dehydrogenase (butanol) | butanol + Nicotinamide adenine dinucleotide <-> Butanal + proton + Nicotinamide adenine dinucleotide - reduced | cytosol | 1.1.1.- | BN1242_RS01515 and unknown gene | -
Aldehyde Dehydrogenase (Acetaldehyde, NAD) | Acetaldehyde + Water + Nicotinamide adenine dinucleotide -> Acetate + 2 proton + Nicotinamide adenine dinucleotide - reduced | cytosol | 1.2.1.3, 1.2.1.5 | BN1242_RS07810 or BN1242_RS11630 | -
N-Acetyl-D-Mannosamine Kinase | N-acetyl-D-mannosamine + ATP -> N-acetyl-D-mannosamine 6-phosphate(2-) + ADP + proton | cytosol | 2.7.1.60 | BN1242_RS12980 | -
N-acetylmannosamine 6-phosphate epimerase | N-acetyl-D-mannosamine 6-phosphate(2-) <-> N-acetyl-D-glucosamine 6-phosphate(2-) | cytosol | 5.1.3.9 | BN1242_RS04075 | -
N-Acetylglucosamine-6-Phosphate Deacetylase | N-acetyl-D-glucosamine 6-phosphate(2-) + Water -> D-Glucosamine 6-phosphate + Acetate | cytosol | 3.5.1.25 | BN1242_RS08525 | -
Glucosamine-6-Phosphate Deaminase | D-Glucosamine 6-phosphate + Water -> D-Fructose 6-phosphate + Ammonium | cytosol | 3.5.99.6 | BN1242_RS08520 | -
Mannose-6-Phosphate Isomerase | D-Mannose 6-phosphate <-> D-Fructose 6-phosphate | cytosol | 5.3.1.8 | BN1242_RS08045 or BN1242_RS07275 | -
6-phospho-beta-glucosidase | 6-Phospho-beta-D-glucosyl-(1,4)-D-glucose + Water -> D-Glucose 6-phosphate + D-glucose | cytosol | 3.2.1.86 | BN1242_RS01280 | -
beta-fructofuranosidase | Sucrose 6-phosphate + Water -> D-Fructose + D-Glucose 6-phosphate | cytosol | 3.2.1.26 | BN1242_RS07675 or BN1242_RS06630 | -
Hexokinase (D-Fructose:ATP) | ATP + D-Fructose -> ADP + D-Fructose 6-phosphate + proton | cytosol | 2.7.1.1, 2.7.1.4 | BN1242_RS07680 or BN1242_RS06635 or BN1242_RS05675 or BN1242_RS08050 | -
glycerol-3-phosphate dehydrogenase (NADP) | Glycerol 3-phosphate + Nicotinamide adenine dinucleotide phosphate -> Dihydroxyacetone phosphate + proton + Nicotinamide adenine dinucleotide phosphate - reduced | cytosol | 1.1.1.94 | BN1242_RS11985 | -
Alkaline Phosphatase | Dihydroxyacetone phosphate + Water -> glycerone + hydrogenphosphate | cytosol | 3.1.3.1 | BN1242_RS07585 | -
a-galactosidase (melibiose) | Melibiose + Water -> D-Galactose + D-glucose | cytosol | 3.2.1.22 | BN1242_RS06590 or BN1242_RS05505 | -
gluconokinase | D-gluconate + ATP -> 6-Phospho-D-gluconate + ADP + proton | cytosol | 2.7.1.12 | BN1242_RS00655 | -
3-hydroxyadipyl-CoA dehydrogenase (NADH) | (3S)-3-Hydroxyadipyl-CoA + Nicotinamide adenine dinucleotide -> 3-Oxoadipyl-CoA + proton + Nicotinamide adenine dinucleotide - reduced | cytosol | 1.1.1.35 | BN1242_RS08825 and (BN1242_RS05445 or BN1242_RS08825) | -
Hexokinase (D-Mannose:ATP) | D-Mannose + ATP -> D-Mannose 6-phosphate + ADP + proton | cytosol | 2.7.1.1, 2.7.1.7 | - | -
b-galactosidase | Lactose + Water -> D-Galactose + D-glucose | cytosol | 3.2.1.23 | BN1242_RS08080 or BN1242_RS00695 or BN1242_RS02110 | -
Maltodextrin glucosidase (maltoheptaose) | maltoheptaose + Water -> D-glucose + Maltohexaose | cytosol | 3.2.1.1 | BN1242_RS05510 | -
Maltodextrin glucosidase (maltohexaose) | Water + Maltohexaose -> D-glucose + maltopentaose | cytosol | 3.2.1.1 | BN1242_RS05510 | -
Maltodextrin glucosidase (maltopentaose) | maltopentaose + Water -> D-glucose + Maltotetraose | cytosol | 3.2.1.1 | BN1242_RS05510 | -
Maltodextrin glucosidase (maltotetraose) | Maltotetraose + Water -> D-glucose + maltotriose | cytosol | 3.2.1.1 | BN1242_RS05510 | -
Maltodextrin Glucosidase (Maltotriose) | Water + maltotriose -> D-glucose + Maltose | cytosol | 3.2.1.20 | BN1242_RS05510 | -
methylmalonyl-CoA epimerase | (R)-methylmalonyl-CoA(5-) <-> (S)-methylmalonyl-CoA(5-) | cytosol | 5.1.99.1 | BN1242_RS11560 | -
2-Oxobutanoate formate lyase | 2-Oxobutanoate + Coenzyme A -> Formate + Propanoyl-CoA | cytosol | 2.3.1.54 | BN1242_RS06315 | -
Phosphate acetyltransferase | hydrogenphosphate + Propanoyl-CoA -> Coenzyme A + Propanoyl phosphate | cytosol | 2.3.1.8 | BN1242_RS03620 | -
Propionate kinase | Propanoyl phosphate + ADP <-> ATP + Propionate | cytosol | 2.7.2.1 | BN1242_RS09865 | -
Acetate Coenzyme A Ligase (ADP-Forming) | Propionate + ATP + Coenzyme A -> ADP + Propanoyl-CoA + hydrogenphosphate | cytosol | 6.2.1.13 | unknown gene and BN1242_RS09565 | -
Phosphofructokinase | D-Tagatose 6-phosphate + ATP -> D-Tagatose 1,6-biphosphate + ADP + proton | cytosol | 2.7.1.11 | BN1242_RS09950 | -
Phosphoglycolate Phosphatase | 2-phosphonatoglycolate(3-) + Water -> glycolate + hydrogenphosphate | cytosol | 3.1.3.18 | BN1242_RS02210 | -
Phosphopentomutase | alpha-D-Ribose 1-phosphate <-> alpha-D-Ribose 5-phosphate | cytosol | 5.4.2.-, 5.4.2.2, 5.4.2.7 | BN1242_RS11735 | -
sucrose hydrolyzing enzyme | Water + Sucrose -> D-Fructose + D-glucose | cytosol | 3.2.1.26 | BN1242_RS05510 | -
trehalose-6-phosphate hydrolase | alpha,alpha-Trehalose 6-phosphate + Water -> D-Glucose 6-phosphate + D-glucose | cytosol | 3.2.1.93 | BN1242_RS06620 | -
Alpha, Alpha-Trehalase | Water + Trehalose -> 2 D-glucose | cytosol | 3.2.1.28 | - | -
UDPglucose 4-Epimerase | UDPglucose <-> UDP-D-galactose(2-) | cytosol | 5.1.3.2 | BN1242_RS07925 or BN1242_RS04250 or BN1242_RS04545 | -
UDPglucose-Hexose-1-Phosphate Uridylyltransferase | D-galactopyranose 1-phosphate + UDPglucose <-> D-Glucose 1-phosphate + UDP-D-galactose(2-) | cytosol | 2.7.7.12 | - | -

Genes: BN1242_RS03510, BN1242_RS01280, BN1242_RS09565, BN1242_RS08525, BN1242_RS06675, BN1242_RS01515, BN1242_RS07810, BN1242_RS11630, BN1242_RS07585, BN1242_RS04075, BN1242_RS12980, BN1242_RS07675, BN1242_RS06630, BN1242_RS11985, BN1242_RS08520, BN1242_RS06590, BN1242_RS05505, BN1242_RS00655, BN1242_RS08825, BN1242_RS05445, BN1242_RS07680, BN1242_RS06635, BN1242_RS05675, BN1242_RS08050, BN1242_RS08080, BN1242_RS00695, BN1242_RS02110, BN1242_RS08045, BN1242_RS07275, BN1242_RS05510, BN1242_RS11560, BN1242_RS06315, BN1242_RS09950, BN1242_RS02210, BN1242_RS09865, BN1242_RS11735, BN1242_RS03620, BN1242_RS06620, BN1242_RS07925, BN1242_RS04250, BN1242_RS04545

Subsystem: Alternate Carbon Metabolism